Inositol phosphate metabolism in Streptococcus pyogenes MGAS9429
Subsystem of AGORA 1.03 Streptococcus pyogenes MGAS9429, a genome-scale metabolic model of Streptococcus pyogenes MGAS9429. It holds 3 reactions and 1 gene.

1. Myo-Inositol 1-Phosphatase (MI1PP), EC 3.1.3.25
   H2O + 1D-myo-inositol 1-phosphate(2-) -> myo-inositol + phosphate  (cytosol)
   Genes: g.1107.peg.755

2. Myo-Inositol 3-Phosphatase (MI3PP), EC 3.1.3.25
   H2O + 1D-myo-inositol 3-phosphate(2-) -> myo-inositol + phosphate  (cytosol)
   Genes: g.1107.peg.755

3. Myo-Inositol 4-Phosphatase (MI4PP), EC 3.1.3.25
   H2O + 1D-myo-inositol 4-phosphate(2-) -> myo-inositol + phosphate  (cytosol)
   Genes: g.1107.peg.755